One subsystem of P2_D5 (Mvgnu/glyclact), a genome-scale metabolic model of an organism or community that the file does not name: 3 reactions and 2 genes.
The model file names no subsystems; reactions are grouped by the subsystem or pathway that their identifiers have in BiGG, VMH, KEGG or MetaCyc, so a group may be only a fragment of its pathway.

reaction | equation | compartment | EC | gene rule | PMID
Aldehyde dehydrogenase (indole-3-acetaldehyde, NAD) | H2O + Indole 3 acetaldehyde + NAD+ => 2 H+ + Indole 3 acetate + NADH | cytosol | 1.2.1.3 | NAIGPMMC_03253 | -
ODH2E | 2 Oxoadipate + CoA + NAD+ => CO2 + Glutaryl-CoA mitochondria + NADH | cytosol | - | - | -
Tryptophan transaminase | 2-Oxoglutarate + L-Tryptophan <=> L-Glutamate + Indolepyruvate | cytosol | 2.6.1.27 | NAIGPMMC_01550 | -

Subsystem: Tryptophan metabolism